38323.36 (emmamglass/PATHGENN): Chloroalkane and chloroalkene degradation
Organism: Bartonella henselae
4 reactions and 3 genes.
The model file names no subsystems; reactions are grouped by the subsystem or pathway that their identifiers have in BiGG, VMH, KEGG or MetaCyc, so a group may be only a fragment of its pathway.
Gene identifiers with a prefix, such as bhn:PRJBM_00388, appear to be sequence matches in KEGG and can belong to other species.

1. Chloroacetaldehyde:NAD+ oxidoreductase, EC 1.2.1.-, 1.2.1.3
   2-Chloroethanal + H2O + NAD <-> Chloroacetic acid + NADH + 2 H+  (cytosol)
   Genes: bhn:PRJBM_00388

2. Reduced Ferredoxin:Acetylene Oxidoreductase (Atp-Hydrolysing), EC 1.18.6.1
   Ethyne + H2O + ATP + H+ + Reducedferredoxin <-> Ethylene + ADP + Phosphate + Oxidizedferredoxin  (cytosol)
   Genes: geo:Geob_2455

3. cis-3-Chloro-2-propene-1-ol:NAD+ oxidoreductase, EC 1.1.1.1
   cis-3-Chloro-2-propene-1-ol + NAD <-> NADH + H+ + cis-3-Chloroallyl aldehyde  (cytosol)
   Genes: bals:HWV54_06770

4. rxn06890, EC 1.2.1.3
   cis-3-Chloroallyl aldehyde + H2O -> cis-3-Chloroacrylic acid + 3 H+  (cytosol)
   Genes: bhn:PRJBM_00388